Carbon metabolism - Planococcus koreensis
KEGG pathway pkw01200
Organism: Planococcus koreensis (Prokaryotes > Bacteria > Bacilli > Planococcus)
The steps and any description are KEGG's general ones. This genome's genes are matched to them by orthology.
Only part of this genome's gene assignments is listed here.
Class: Pathway map

## Reactions
(R)-Methylmalonyl-CoA <=> Succinyl-CoA (R00833, EC 5.4.99.2). Catalysed by methylmalonyl-CoA mutase: scpA (ACM1PH_00705).
Succinate <=> Fumarate. Quinone + Succinate <=> Hydroquinone + Fumarate (R02164, EC 1.3.5.1). Catalysed by succinate dehydrogenase flavoprotein subunit: sdhA (ACM1PH_18155).
Fumarate <=> (S)-Malate. (S)-Malate <=> Fumarate + H2O (R01082, EC 4.2.1.2). Catalysed by fumarate hydratase, class II: fumC (ACM1PH_12840).
Succinate <=> Succinyl-CoA. ATP + Succinate + CoA <=> ADP + Orthophosphate + Succinyl-CoA (R00405, EC 6.2.1.5). Catalysed by succinyl-CoA synthetase alpha subunit: sucD (ACM1PH_04005); succinyl-CoA synthetase beta subunit: sucC (ACM1PH_04010).
D-Fructose 1,6-bisphosphate => D-Fructose 6-phosphate. D-Fructose 1,6-bisphosphate + H2O <=> D-Fructose 6-phosphate + Orthophosphate (R00762, EC 3.1.3.11). Catalysed by fructose-1,6-bisphosphatase II: glpX (ACM1PH_07170).
Pyruvate => Oxaloacetate. ATP + Pyruvate + HCO3- <=> ADP + Orthophosphate + Oxaloacetate (R00344, EC 6.4.1.1). Catalysed by pyruvate carboxylase: pyc (ACM1PH_04535).
2-Oxoglutarate <=> Isocitrate. Isocitrate + NADP+ <=> 2-Oxoglutarate + CO2 + NADPH + H+ (R00267, EC 1.1.1.42). Catalysed by isocitrate dehydrogenase: icd (ACM1PH_17905).
2-Phospho-D-glycerate <=> Phosphoenolpyruvate. 2-Phospho-D-glycerate <=> Phosphoenolpyruvate + H2O (R00658, EC 4.2.1.11). Catalysed by enolase 1/2/3: eno (ACM1PH_16680).
Glycine => Ammonia. Glycine + Tetrahydrofolate + NAD+ <=> 5,10-Methylenetetrahydrofolate + Ammonia + CO2 + NADH + H+ (R01221, EC 1.4.1.27). Catalysed by dihydrolipoyl dehydrogenase: lpdA (ACM1PH_04615).
Acetate => Acetyl-CoA. ATP + Acetate + CoA <=> AMP + Diphosphate + Acetyl-CoA (R00235, EC 6.2.1.1). Catalysed by acetyl-CoA synthetase: acsA (ACM1PH_17605).
Propanoyl-CoA => Propenoyl-CoA. Electron-transferring flavoprotein + Propanoyl-CoA <=> Reduced electron-transferring flavoprotein + Propenoyl-CoA (R04432, EC 1.3.8.1). Catalysed by butyryl-CoA dehydrogenase: ACM1PH_07220.
D-Ribulose 5-phosphate + Formaldehyde <=> D-arabino-Hex-3-ulose 6-phosphate (R05338, EC 4.1.2.43). Catalysed by 3-hexulose-6-phosphate synthase: hxlA (ACM1PH_14750).
Dihydrolipoylprotein => Lipoylprotein. Dihydrolipoylprotein + NAD+ <=> Lipoylprotein + NADH + H+ (R03815, EC 1.8.1.4). Catalysed by dihydrolipoyl dehydrogenase: lpdA.
Pyruvate => Acetyl-CoA. Pyruvate + CoA + NAD+ <=> Acetyl-CoA + CO2 + NADH + H+ (R00209, EC 1.2.1.104). Catalysed by dihydrolipoyl dehydrogenase: lpdA.
Butanoyl-CoA => Crotonoyl-CoA. Butanoyl-CoA + FAD <=> FADH2 + Crotonoyl-CoA (R01175, EC 1.3.8.1). Catalysed by butyryl-CoA dehydrogenase: ACM1PH_07220.
2-Oxoglutarate => Succinyl-CoA. 2-Oxoglutarate + CoA + NAD+ <=> Succinyl-CoA + CO2 + NADH + H+ (R08549, EC 1.2.1.105). Catalysed by dihydrolipoyl dehydrogenase: lpdA.
